Rectum.out.p_ctg.gfa.seq.fa.len.circular.fa.058 (ParkinsonLab/ChickenGIT_modeling): oleate beta-oxidation
Organism: an organism or community that the file does not name
33 reactions.

1. Butanoate:CoA ligase (AMP-forming) (rxn00873_c0), EC 6.2.1.3
   ATP + CoA + Butyrate -> PPi + H+ + AMP + Butyryl-CoA  (cytosol)
   KEGG R01176; MetaNetX MNXR106852

2. Palmitate:CoA ligase (AMP-forming) (rxn00947_c0), EC 6.2.1.3
   ATP + CoA + Palmitate -> PPi + H+ + AMP + Palmitoyl-CoA  (cytosol)
   KEGG R01280; MetaNetX MNXR99153

3. FACOAL140(ISO) (rxn05247_c0), EC 6.2.1.3
   ATP + CoA + fa1 -> PPi + AMP + fa1coa  (cytosol)

4. FACOAL150(anteiso) (rxn05248_c0), EC 6.2.1.3
   ATP + CoA + fa4 -> PPi + AMP + fa4coa  (cytosol)

5. FACOAL150(ISO) (rxn05249_c0), EC 6.2.1.3
   ATP + CoA + fa3 -> PPi + AMP + fa3coa  (cytosol)

6. FACOAL160(ISO) (rxn05250_c0), EC 6.2.1.3
   ATP + CoA + fa6 -> PPi + AMP + fa6coa  (cytosol)

7. FACOAL170(anteiso) (rxn05251_c0), EC 6.2.1.3
   ATP + CoA + fa12 -> PPi + AMP + fa12coa  (cytosol)

8. FACOAL170(ISO) (rxn05252_c0), EC 6.2.1.3
   ATP + CoA + fa11 -> PPi + AMP + fa11coa  (cytosol)

9. acyl-coenzyme A ligase (rxn05736_c0), EC 6.2.1.3
   ATP + CoA + Myristic acid -> PPi + H+ + AMP + Myristoyl-CoA  (cytosol)

10. fatty-acid-CoA ligase (decanoate transport via vectoral Co-A coupling) (rxn08448_c0), EC 6.2.1.3
   ATP [cytosol] + CoA [cytosol] + H+ [extracellular space] + Decanoate [extracellular space] -> PPi [cytosol] + 2 H+ [cytosol] + AMP [cytosol] + Decanoyl-CoA [cytosol]

11. fatty-acid-CoA ligase (dodecanoate transport via vectoral Co-A coupling) (rxn08449_c0), EC 6.2.1.3
   ATP [cytosol] + CoA [cytosol] + H+ [extracellular space] + ddca [extracellular space] -> PPi [cytosol] + 2 H+ [cytosol] + AMP [cytosol] + Lauroyl-CoA [cytosol]

12. fatty-acid-CoA ligase (tetradecanoate transport via vectoral Co-A coupling) (rxn08450_c0), EC 6.2.1.3
   ATP [cytosol] + CoA [cytosol] + H+ [extracellular space] + Myristic acid [extracellular space] -> PPi [cytosol] + 2 H+ [cytosol] + AMP [cytosol] + Myristoyl-CoA [cytosol]

13. fatty-acid-CoA ligase (tetradecenoate transport via vectoral Co-A coupling) (rxn08451_c0), EC 6.2.1.3
   ATP [cytosol] + CoA [cytosol] + H+ [extracellular space] + tetradecenoate [extracellular space] -> PPi [cytosol] + H+ [cytosol] + AMP [cytosol] + Tetradecenoyl-CoA [cytosol]

14. fatty-acid-CoA ligase (hexadecanoate transport via vectoral Co-A coupling) (rxn08452_c0), EC 6.2.1.3
   ATP [cytosol] + CoA [cytosol] + H+ [extracellular space] + Palmitate [extracellular space] -> PPi [cytosol] + 2 H+ [cytosol] + AMP [cytosol] + Palmitoyl-CoA [cytosol]

15. fatty-acid-CoA ligase (hexadecenoate transport via vectoral Co-A coupling) (rxn08453_c0), EC 6.2.1.3
   ATP [cytosol] + CoA [cytosol] + H+ [extracellular space] + hexadecenoate [extracellular space] -> PPi [cytosol] + H+ [cytosol] + AMP [cytosol] + Hexadecenoyl-CoA [cytosol]

16. fatty-acid-CoA ligase (octadecanoate transport via vectoral Co-A coupling) (rxn08454_c0), EC 6.2.1.3
   ATP [cytosol] + CoA [cytosol] + H+ [extracellular space] + ocdca [extracellular space] -> PPi [cytosol] + 2 H+ [cytosol] + AMP [cytosol] + strcoa [cytosol]

17. fatty-acid-CoA ligase (octadecenoate transport via vectoral Co-A coupling) (rxn08455_c0), EC 6.2.1.3
   ATP [cytosol] + CoA [cytosol] + H+ [extracellular space] + octadecenoate [extracellular space] -> PPi [cytosol] + H+ [cytosol] + AMP [cytosol] + Octadecenoyl-CoA [cytosol]

18. fatty-acid-CoA ligase (hexanoate transport via vectoral Co-A coupling) (rxn08456_c0), EC 6.2.1.3
   ATP [cytosol] + CoA [cytosol] + H+ [extracellular space] + Hexanoate [extracellular space] -> PPi [cytosol] + 2 H+ [cytosol] + AMP [cytosol] + Hexanoyl-CoA [cytosol]

19. fatty-acid-CoA ligase (octanoate transport via vectoral Co-A coupling) (rxn08457_c0), EC 6.2.1.3
   ATP [cytosol] + CoA [cytosol] + H+ [extracellular space] + octanoate [extracellular space] -> PPi [cytosol] + 2 H+ [cytosol] + AMP [cytosol] + Octanoyl-CoA [cytosol]

20. octanoyl-CoA ligase (rxn09444_c0), EC 6.2.1.3
   ATP + CoA + octanoate -> PPi + H+ + AMP + Octanoyl-CoA  (cytosol)
   MetaNetX MNXR99205

21. fatty-acid--CoA ligase (octadecynoate) (rxn09447_c0), EC 6.2.1.3
   ATP + CoA + octadecynoate -> PPi + AMP + Octadecynoyl-CoA  (cytosol)

22. acyl-coenzyme A ligase (rxn09449_c0), EC 6.2.1.3
   ATP + CoA + ocdca -> PPi + H+ + AMP + strcoa  (cytosol)
   MetaNetX MNXR99164

23. acyl-coenzyme A ligase (rxn09452_c0), EC 6.2.1.3
   ATP + CoA + ddca -> PPi + H+ + AMP + Lauroyl-CoA  (cytosol)
   MetaNetX MNXR120051

24. fatty-acid--CoA ligase (decanoate), peroxisomal (rxn09453_c0), EC 6.2.1.3
   ATP + CoA + Decanoate -> PPi + H+ + AMP + Decanoyl-CoA  (cytosol)
   MetaNetX MNXR118203

25. fatty-acid--CoA ligase (Iso-C16:1) (rxn10019_c0), EC 6.2.1.3
   ATP + CoA + Fatty acid (Iso-C16:1) <-> PPi + H+ + AMP + Iso-C16:1 CoA  (cytosol)

26. fatty-acid--CoA ligase (anteiso-C17:1) (rxn10020_c0), EC 6.2.1.3
   ATP + CoA + Fatty acid (Anteiso-C17:1) <-> PPi + H+ + AMP + Anteiso-C17:1 CoA  (cytosol)

27. fatty-acid--CoA ligase (Iso-C17:1) (rxn10021_c0), EC 6.2.1.3
   ATP + CoA + Fatty acid (Iso-C17:1) <-> PPi + H+ + AMP + Iso-C17:1 CoA  (cytosol)

28. fatty-acid--CoA ligase (Iso-C14:0) (rxn10404_c0), EC 6.2.1.3
   ATP + CoA + fa1 -> PPi + AMP + Iso-C14:0 CoA  (cytosol)

29. fatty-acid--CoA ligase (anteiso-C15:0) (rxn10405_c0), EC 6.2.1.3
   ATP + CoA + fa4 -> PPi + AMP + Anteiso-C15:0 CoA  (cytosol)

30. fatty-acid--CoA ligase (Iso-C15:0) (rxn10406_c0), EC 6.2.1.3
   ATP + CoA + fa3 -> PPi + AMP + Iso-C15:0 CoA  (cytosol)

31. fatty-acid--CoA ligase (Iso-C16:0) (rxn10407_c0), EC 6.2.1.3
   ATP + CoA + fa6 -> PPi + AMP + Iso-C16:0 CoA  (cytosol)

32. fatty-acid--CoA ligase (Iso-C17:0) (rxn10409_c0), EC 6.2.1.3
   ATP + CoA + fa11 -> PPi + AMP + Iso-C17:0 CoA  (cytosol)

33. acyl coa transferase (c18:1(c9)) (rxn12282_c0), EC 6.2.1.3
   ATP + CoA + Oleate -> PPi + H+ + AMP + cis-octadec-9-enoyl-coa  (cytosol)
   MetaNetX MNXR122919